Cysteine and methionine metabolism in an organism or community that the file does not name
Subsystem of FNEB6-bin-4 (celawson87/reverseEcology), a genome-scale metabolic model of an organism or community that the file does not name. It holds 12 reactions and 16 genes.
The model file names no subsystems; reactions are grouped by the subsystem or pathway that their identifiers have in BiGG, VMH, KEGG or MetaCyc, so a group may be only a fragment of its pathway.

1. acetyl CoA L serine O acetyltransferase, EC 2.3.1.30
   Acetyl-CoA + L-Serine => CoA + O-Acetyl-L-serine  (cytosol)
   Genes: FNEB6-bin-4_CDS_3058

2. O3 acetyl L serine hydrogen sulfide 2 amino 2 carboxyethyltransferase, EC 2.5.1.47, 2.5.1.65
   H2S + O-Acetyl-L-serine => Acetate + L-Cysteine  (cytosol)
   Genes: FNEB6-bin-4_CDS_3057

3. L Cysteine hydrogen sulfide lyase deaminating pyruvate forming, EC 4.1.99.1, 4.4.1.1, 4.4.1.28
   H2O + L-Cysteine => NH3 + Pyruvate + H+ + H2S  (cytosol)
   Genes: FNEB6-bin-4_CDS_3743

4. O4 succinyl L homoserine hydrogen sulfide S 3 amino 3 carboxypropyltransferase, EC 2.5.1.-, 2.5.1.48
   H2S + O-Succinyl-L-homoserine => Succinate + Homocysteine  (cytosol)
   Genes: FNEB6-bin-4_CDS_3705 or FNEB6-bin-4_CDS_4226 or FNEB6-bin-4_CDS_3704

5. S-Adenosyl-L-methionine:L-homocysteine S-methyltransferase, EC 2.1.1.10
   S-Adenosyl-L-methionine + Homocysteine => S-Adenosyl-homocysteine + L-Methionine + H+  (cytosol)
   Genes: FNEB6-bin-4_CDS_3481

6. S-Adenosyl-L-homocysteine hydrolase, EC 3.3.1.1
   H2O + S-Adenosyl-homocysteine <=> Homocysteine + Adenosine  (cytosol)
   Genes: FNEB6-bin-4_CDS_4933 or FNEB6-bin-4_CDS_4857

7. ATP L methionine S adenosyltransferase, EC 2.5.1.6
   H2O + ATP + L-Methionine => Phosphate + PPi + S-Adenosyl-L-methionine + H+  (cytosol)
   Genes: FNEB6-bin-4_CDS_3910

8. L-methionine:oxidized-thioredoxin S-oxidoreductase, EC 1.8.4.13, 1.8.4.14
   H2O + L-Methionine + trdox <=> L-Methionine S-oxide + trdrd  (cytosol)
   Genes: FNEB6-bin-4_CDS_4339

9. O acetyl L homoserine acetate lyase L homocysteine forming
   H2S2O3 + O-Acetyl-L-homoserine + trdrd => Acetate + H+ + Sulfite + Homocysteine + trdox  (cytosol)
   Genes: FNEB6-bin-4_CDS_3704 or FNEB6-bin-4_CDS_3705 or FNEB6-bin-4_CDS_4226

10. O acetyl L homoserine hydrogen sulfide S 3 amino 3 carboxypropyltransferase, EC 2.5.1.49, 4.2.99.10
   H2S + O-Acetyl-L-homoserine => Acetate + Homocysteine  (cytosol)
   Genes: FNEB6-bin-4_CDS_4226 or FNEB6-bin-4_CDS_3705 or FNEB6-bin-4_CDS_3704

11. Acetyl-CoA:L-homoserine O-acetyltransferase, EC 2.3.1.31
   Acetyl-CoA + L-Homoserine => CoA + O-Acetyl-L-homoserine  (cytosol)
   Genes: (FNEB6-bin-4_CDS_4568 or FNEB6-bin-4_CDS_4227) or FNEB6-bin-4_CDS_3822

12. 3-Mercaptolactate:NAD+ oxidoreductase, EC 1.1.1.27
   NAD + 3-Mercaptolactate <=> NADH + H+ + Mercaptopyruvate  (cytosol)
   Genes: FNEB6-bin-4_CDS_4273 or FNEB6-bin-4_CDS_4543